Organism: Saccharomyces cerevisiae S288C
Source: YMDB

## Reactions of these enzymes among the pathway's metabolites
1. DG(15:0/15:1(9Z)/0:0) + Cytidine triphosphate => PA(15:0/15:1(9Z)) + Hydrogen Ion + CDP; enzyme: CTP-dependent diacylglycerol kinase 1 (DGK1)
2. PA(15:0/15:1(9Z)) + Water => DG(15:0/15:1(9Z)/0:0) + Phosphate; enzyme: Phosphatidic acid phosphohydrolase 1 (PAH1)
3. DG(15:0/15:1(9Z)/0:0) + water => hydron + Palmitic acid + MG(16:1(9Z)/0:0/0:0); enzyme: Lipase 3 (TGL3)
4. MG(16:1(9Z)/0:0/0:0) + water => Palmitic acid + hydron + Glycerol; enzyme: Monoglyceride lipase (YJU3)

## Proteins
Diacylglycerol O-acyltransferase 1 (DGA1, YOR245C, Q08650); Probable 1-acyl-sn-glycerol-3-phosphate acyltransferase (SLC1, YDL052C, P33333); Glycerol-3-phosphate O-acyltransferase 1 (GPT1, YBL011W, P32784); Glycerol-3-phosphate O-acyltransferase 2 (GPT2, YKR067W, P36148); Lysophospholipid acyltransferase (ALE1, YOR175C, Q08548); CTP-dependent diacylglycerol kinase 1 (DGK1, YOR311C, Q12382); Sterol esterase TGL1 (TGL1, YKL140W, P34163); Lipase 2 (TGL2, YDR058C, P54857); Lipase 3 (TGL3, YMR313C, P40308); Lipase 5 (TGL5, YOR081C, Q12043); Lipase 4 (TGL4, YKR089C, P36165); Monoglyceride lipase (YJU3, YKL094W, P28321); Phosphatidic acid phosphohydrolase 1 (PAH1, YMR165C, P32567); Lysophosphatidic acid:oleoyl-CoA acyltransferase 1 (LOA1, YPR139C, Q06508)

## Metabolites
Coenzyme A; CDP; Palmitic acid; Glycerol 3-phosphate; Cytidine triphosphate; Glycerol; cerotic acid; hydron; water; phosphate; PA(16:0/16:1(9Z)); DG(15:0/15:1(9Z)/0:0); LPA(15:0/0:0); PA(15:0/15:1(9Z)); TG(15:0/15:1(9Z)/16:1(9Z)); MG(16:1(9Z)/0:0/0:0)

Pathway: Triacylglycerol metabolism TG(15:0/15:1(9Z)/16:1(9Z)) (PW007738)